One carbon pool by folate in an organism or community that the file does not name
Subsystem of SRR9219873.asm1 (Gibbons-Lab/2021_microbiome_course_data), a genome-scale metabolic model of an organism or community that the file does not name. It holds 3 reactions and 5 genes.
The model file names no subsystems; reactions are grouped by the subsystem or pathway that their identifiers have in BiGG, VMH, KEGG or MetaCyc, so a group may be only a fragment of its pathway.

1. Dihydrofolate reductase (NAD+) (DHFR2i), EC 1.5.1.3
   7,8-Dihydrofolate + H+ + Nicotinamide adenine dinucleotide - reduced -> Nicotinamide adenine dinucleotide + 5,6,7,8-Tetrahydrofolate  (cytosol)
   Genes: k141_101_224 or k141_46_344

2. Glycine cleavage complex (GCCb), EC 2.1.2.10
   S Aminomethyldihydrolipoylprotein CH6NS2X + 5,6,7,8-Tetrahydrofolate -> Dihydrolipolprotein H2S2X + 5,10-Methylenetetrahydrofolate + Ammonium  (cytosol)
   Genes: k141_46_251 or (k141_46_251 and k141_46_252)

3. FGFT_1
   N1-(5-Phospho-D-ribosyl)glycinamide + H2O + 5,10-Methenyltetrahydrofolate -> N2-Formyl-N1-(5-phospho-D-ribosyl)glycinamide + 2 H+ + 5,6,7,8-Tetrahydrofolate  (cytosol)
   Genes: k141_116_234